One subsystem of ecKmarx_batch (ecModels, model), a genome-scale metabolic model of an organism that the file does not name: 13 reactions and 12 genes.

1. spermidine:oxygen oxidoreductase (spermidine-forming), EC 1.5.3.16, 1.5.3.17
   H2O + oxygen + spermine -> 3-aminopropanal + H+ + hydrogen peroxide + spermidine  (cytoplasm)
   Genes: FMS1 [KLMA_40378]

2. spermidine:oxygen oxidoreductase (3-aminopropanal-forming), EC 1.5.3.17
   H2O + oxygen + spermidine -> 3-aminopropanal + H+ + hydrogen peroxide + putrescine  (cytoplasm)
   Genes: FMS1 [KLMA_40378]

3. 3-aminopropanal:NAD+ oxidoreductase, EC 1.2.1.3, 1.2.1.5, 1.2.1.19
   3-aminopropanal + H2O + NAD -> beta-alanine + H+ + NADH  (cytoplasm)
   Genes: ALD2 [KLMA_20673] or ALD4 [KLMA_50012] or ALD5 [KLMA_40404] or ALD6 [KLMA_10742] or aldA [KLMA_20672]

4. beta-alanine:2-oxoglutarate aminotransferase, EC 2.6.1.19, 2.6.1.55
   2-oxoglutarate + beta-alanine + H+ -> 3-oxopropanoate + L-glutamate  (cytoplasm)
   Genes: UGA1 [KLMA_40198]

5. beta-alanine:2-oxoglutarate aminotransferase (reversible), EC 2.6.1.19, 2.6.1.55
   3-oxopropanoate + L-glutamate -> 2-oxoglutarate + beta-alanine + H+  (cytoplasm)
   Genes: UGA1 [KLMA_40198]

6. (R)-Pantoate:beta-alanine ligase (AMP-forming), EC 6.3.2.1
   (R)-pantoate + ATP + beta-alanine -> (R)-pantothenate + AMP + diphosphate + H+  (cytoplasm)
   Genes: PAN6 [KLMA_70385]

7. L-aspartate 1-carboxy-lyase (beta-alanine-forming) (No1)
   H+ + L-aspartate + 3.6075e-05 prot_W0TAN7 -> beta-alanine + CO2  (cytoplasm)
   Genes: GAD1 [KLMA_30556]

8. Propanoyl-CoA:(acceptor) 2,3-oxidoreductase, EC 1.3.99.3
   FAD + H+ + propionyl-CoA -> FADH2 + propenoyl-CoA  (cytoplasm)
   Genes: ACAD11 [KLMA_60029]

9. Propanoyl-CoA:(acceptor) 2,3-oxidoreductase (reversible), EC 1.3.99.3
   FADH2 + propenoyl-CoA -> FAD + H+ + propionyl-CoA  (cytoplasm)
   Genes: ACAD11 [KLMA_60029]

10. 3-Hydroxypropionyl-CoA hydro-lyase (reversible), EC 4.2.1.17, 4.2.1.116
   H2O + propenoyl-CoA -> 3-hydroxypropionyl-CoA  (cytoplasm)
   Genes: FOX2 [KLMA_70426]

11. 3-Hydroxypropionyl-CoA hydro-lyase, EC 4.2.1.17, 4.2.1.116
   3-hydroxypropionyl-CoA -> H2O + propenoyl-CoA  (cytoplasm)
   Genes: FOX2 [KLMA_70426]

12. 3-hydroxypropanoate[m]+coenzyme A[m]<=>3-hydroxypropionyl-CoA[m]+H2O[m] (No1)
   3-hydroxypropanoate [mitochondrion] + CoA [mitochondrion] + 1.0443e-06 prot_W0TDD4 [cytoplasm] -> 3-hydroxypropionyl-CoA [mitochondrion] + H2O [mitochondrion]
   Genes: EHD3 [KLMA_40110]

13. 3-hydroxypropanoate[m]+coenzyme A[m]<=>3-hydroxypropionyl-CoA[m]+H2O[m] (reversible) (No1)
   3-hydroxypropionyl-CoA [mitochondrion] + H2O [mitochondrion] + 1.0443e-06 prot_W0TDD4 [cytoplasm] -> 3-hydroxypropanoate [mitochondrion] + CoA [mitochondrion]
   Genes: EHD3 [KLMA_40110]

Subsystem: beta-Alanine metabolism